One subsystem of SRR22360824_bin.17 (ParkinsonLab/Chicken_microbiome), a genome-scale metabolic model of an organism or community that the file does not name: 45 reactions and 2 genes.

1. Dodecanoyl-[acyl-carrier protein]:malonyl-CoA C-acyltransferase(decarboxylating, oxoacyl- and enoyl-reducing), EC 1.3.1.9
   H+ + NADH + (2E)-Dodecenoyl-[acp] -> NAD + Dodecanoyl-ACP  (cytosol)
   Genes: k141_160364_8840_8082

2. dodecanoyl-[acyl-carrier-protein]:malonyl-[acyl-carrier-protein] C-acyltransferase (decarboxylating), EC 2.3.1.179, 2.3.1.41
   H+ + Dodecanoyl-ACP + Malonyl-acyl-carrierprotein- -> CO2 + ACP + 3-oxotetradecanoyl-acp  (cytosol)
   Genes: k141_160364_14586_13357

3. (3R)-3-Hydroxybutanoyl-[acyl-carrier-protein] hydro-lyase, EC 4.2.1.59, 4.2.1.58, 4.2.1.60, 4.2.1.61
   (R)-3-Hydroxybutanoyl-[acyl-carrier protein] -> H2O + But-2-enoyl-[acyl-carrier protein]  (cytosol)

4. Butyryl-[acyl-carrier protein]:malonyl-CoA C-acyltransferase(decarboxylating, oxoacyl- and enoyl-reducing), EC 1.3.1.9
   H+ + NADH + But-2-enoyl-[acyl-carrier protein] -> NAD + Butyryl-ACP  (cytosol)
   Genes: k141_160364_8840_8082

5. butyryl-[acyl-carrier protein]:malonyl-[acyl-carrier-protein] C-acyltransferase (decarboxylating), EC 2.3.1.179, 2.3.1.41
   H+ + Butyryl-ACP + Malonyl-acyl-carrierprotein- -> CO2 + ACP + 3-Oxohexanoyl-[acp]  (cytosol)
   Genes: k141_160364_14586_13357

6. 3-hydroxyacyl-[acyl-carrier-protein] dehydratase (n-C4:0), EC 4.2.1.59, 4.2.1.58, 4.2.1.60, 4.2.1.61
   (R)-3-Hydroxyacyl-[acyl-carrier protein] <-> H2O + But-2-enoyl-[acyl-carrier protein]  (cytosol)

7. (3R)-3-Hydroxybutanoyl-[acyl-carrier-protein] hydro-lyase, EC 4.2.1.59, 4.2.1.58, 4.2.1.60, 4.2.1.61
   D-3-Hydroxyhexanoyl-[acp] <-> H2O + (2E)-Hexenoyl-[acp]  (cytosol)

8. Hexanoyl-[acyl-carrier protein]:malonyl-CoA C-acyltransferase(decarboxylating, oxoacyl- and enoyl-reducing), EC 1.3.1.9
   H+ + NADH + (2E)-Hexenoyl-[acp] -> NAD + Hexanoyl-ACP  (cytosol)
   Genes: k141_160364_8840_8082

9. hexanoyl-[acyl-carrier protein]:malonyl-[acyl-carrier-protein] C-acyltransferase (decarboxylating), EC 2.3.1.179, 2.3.1.41
   H+ + Hexanoyl-ACP + Malonyl-acyl-carrierprotein- -> CO2 + ACP + 3-oxooctanoyl-acp  (cytosol)
   Genes: k141_160364_14586_13357

10. (3R)-3-Hydroxypalmitoyl-[acyl-carrier-protein] hydro-lyase, EC 4.2.1.59, 4.2.1.58, 4.2.1.60, 4.2.1.61
   R-3-hydroxypalmitoyl-acyl-carrierprotein- <-> H2O + (2E)-Hexadecenoyl-[acp]  (cytosol)

11. Hexadecanoyl-[acyl-carrier protein]:malonyl-CoA C-acyltransferase(decarboxylating, oxoacyl- and enoyl-reducing), EC 1.3.1.9
   H+ + NADH + (2E)-Hexadecenoyl-[acp] -> NAD + hexadecanoyl-acp  (cytosol)
   Genes: k141_160364_8840_8082

12. trans hexadecenoyl-[acp] reductase, EC 1.3.1.9
   H+ + NADH + (2E)-Hexadecenoyl-[acp] -> NAD + Palmitoyl-ACP  (cytosol)
   Genes: k141_160364_8840_8082

13. 3-oxoacyl-[acyl-carrier-protein] synthase (n-C18:0), EC 2.3.1.179, 2.3.1.41
   H+ + Malonyl-acyl-carrierprotein- + Palmitoyl-ACP -> CO2 + ACP + 3-Oxooctadecanoyl-[acyl-carrier protein]  (cytosol)
   Genes: k141_160364_14586_13357

14. (3R)-3-Hydroxybutanoyl-[acyl-carrier-protein] hydro-lyase, EC 4.2.1.59, 4.2.1.58, 4.2.1.60, 4.2.1.61
   (R)-3-Hydroxydecanoyl-[acyl-carrier protein] <-> H2O + (2E)-Decenoyl-[acp]  (cytosol)

15. Decanoyl-[acyl-carrier protein]:malonyl-CoA C-acyltransferase(decarboxylating, oxoacyl- and enoyl-reducing), EC 1.3.1.9
   H+ + NADH + (2E)-Decenoyl-[acp] -> NAD + Decanoyl-ACP  (cytosol)
   Genes: k141_160364_8840_8082

16. Decanoyl-[acyl-carrier protein]:malonyl-[acyl-carrier-protein] C-acyltransferase (decarboxylating), EC 2.3.1.179, 2.3.1.41
   H+ + Decanoyl-ACP + Malonyl-acyl-carrierprotein- -> CO2 + ACP + 3-oxododecanoyl-acp  (cytosol)
   Genes: k141_160364_14586_13357

17. (3R)-3-Hydroxybutanoyl-[acyl-carrier-protein] hydro-lyase, EC 4.2.1.59, 4.2.1.58, 4.2.1.60, 4.2.1.61
   (R)-3-Hydroxyoctanoyl-[acyl-carrier protein] -> H2O + (2E)-Octenoyl-[acp]  (cytosol)

18. Octanoyl-[acyl-carrier protein]:malonyl-CoA C-acyltransferase(decarboxylating, oxoacyl- and enoyl-reducing), EC 1.3.1.9
   H+ + NADH + (2E)-Octenoyl-[acp] -> NAD + Octanoyl-ACP  (cytosol)
   Genes: k141_160364_8840_8082

19. Octanoyl-[acyl-carrier protein]:malonyl-[acyl-carrier-protein] C-acyltransferase (decarboxylating), EC 2.3.1.179, 2.3.1.41
   H+ + Octanoyl-ACP + Malonyl-acyl-carrierprotein- -> CO2 + 3-oxodecanoyl-acp + ACP  (cytosol)
   Genes: k141_160364_14586_13357

20. (3R)-3-Hydroxypalmitoyl-[acyl-carrier-protein] hydro-lyase, EC 4.2.1.59, 4.2.1.58, 4.2.1.60, 4.2.1.61
   HMA <-> H2O + (2E)-Tetradecenoyl-[acp]  (cytosol)

21. Tetradecanoyl-[acyl-carrier protein]:malonyl-CoA C-acyltransferase(decarboxylating, oxoacyl- and enoyl-reducing), EC 1.3.1.9
   H+ + NADH + (2E)-Tetradecenoyl-[acp] -> NAD + Myristoyl-ACP  (cytosol)
   Genes: k141_160364_8840_8082

22. Tetradecanoyl-[acyl-carrier protein]:malonyl-[acyl-carrier-protein] C-acyltransferase (decarboxylating), EC 2.3.1.179, 2.3.1.41
   H+ + Myristoyl-ACP + Malonyl-acyl-carrierprotein- -> CO2 + ACP + 3-oxohexadecanoyl-acp  (cytosol)
   Genes: k141_160364_14586_13357

23. acyl-[acyl-carrier-protein]:NAD+ oxidoreductase, EC 1.3.1.9
   H+ + NADH + trans-2,3-Dehydroacyl-[acyl-carrier protein] -> NAD + Acyl-[acyl-carrier protein]  (cytosol)
   Genes: k141_160364_8840_8082

24. (3R)-3-Hydroxypalmitoyl-[acyl-carrier protein] hydro-lyase, EC 4.2.1.59, 4.2.1.58, 4.2.1.60, 4.2.1.61
   R-3-hydroxypalmitoyl-acyl-carrierprotein- <-> H2O + 2-Hexadecenoyl-[acyl-carrier protein]  (cytosol)

25. rxn07579, EC 1.3.1.9
   H+ + NADH + (2E)-Octadecenoyl-[acp] -> NAD + Stearoyl-[acyl-carrier protein]  (cytosol)
   Genes: k141_160364_8840_8082

26. 3-hydroxyacyl-[acyl-carrier-protein] dehydratase (n-C12:1), EC 4.2.1.59, 4.2.1.58, 4.2.1.60, 4.2.1.61
   (R)-3-hydroxy-cis-dodec-5-enoyl-[acyl-carrier protein] -> H2O + trans-3-cis-5-dodecenoyl-[acyl-carrier protein]  (cytosol)

27. enoyl-[acyl-carrier-protein] reductase (NADH) (n-C12:1), EC 1.3.1.9
   H+ + NADH + trans-3-cis-5-dodecenoyl-[acyl-carrier protein] <-> NAD + cis-dodec-5-enoyl-[acyl-carrier protein]  (cytosol)
   Genes: k141_160364_8840_8082

28. 3-oxoacyl-[acyl-carrier-protein] synthase (n-C14:1), EC 2.3.1.179, 2.3.1.41
   H+ + Malonyl-acyl-carrierprotein- + cis-dodec-5-enoyl-[acyl-carrier protein] -> CO2 + ACP + 3-oxo-cis-myristol-7-eoyl-[acyl-carrier protein]  (cytosol)
   Genes: k141_160364_14586_13357

29. 3-hydroxyacyl-[acyl-carrier-protein] dehydratase (n-C14:1), EC 4.2.1.59, 4.2.1.58, 4.2.1.60, 4.2.1.61
   (R)-3-hydroxy-cis-myristol-7-eoyl-[acyl-carrier protein] -> H2O + trans-3-cis-7-myristoleoyl-[acyl-carrier protein]  (cytosol)

30. enoyl-[acyl-carrier-protein] reductase (NADH) (n-C14:1), EC 1.3.1.9
   H+ + NADH + trans-3-cis-7-myristoleoyl-[acyl-carrier protein] <-> NAD + Tetradecenoyl-ACP  (cytosol)
   Genes: k141_160364_8840_8082

31. 3-oxoacyl-[acyl-carrier-protein] synthase (n-C16:1), EC 2.3.1.179, 2.3.1.41
   H+ + Malonyl-acyl-carrierprotein- + Tetradecenoyl-ACP -> CO2 + ACP + 3-oxo-cis-palm-9-eoyl-[acyl-carrier protein]  (cytosol)
   Genes: k141_160364_14586_13357

32. 3-hydroxyacyl-[acyl-carrier-protein] dehydratase (n-C16:1), EC 4.2.1.59, 4.2.1.58, 4.2.1.60, 4.2.1.61
   (R)-3-hydroxy-cis-palm-9-eoyl-[acyl-carrier protein] -> H2O + trans-3-cis-9-palmitoleoyl-[acyl-carrier protein]  (cytosol)

33. enoyl-[acyl-carrier-protein] reductase (NADH) (n-C16:1), EC 1.3.1.9
   H+ + NADH + trans-3-cis-9-palmitoleoyl-[acyl-carrier protein] <-> NAD + Hexadecenoyl-ACP  (cytosol)
   Genes: k141_160364_8840_8082

34. 3-oxoacyl-[acyl-carrier-protein] synthase (n-C18:1), EC 2.3.1.179, 2.3.1.41
   H+ + Malonyl-acyl-carrierprotein- + Hexadecenoyl-ACP -> CO2 + ACP + 3-oxo-cis-vacc-11-enoyl-[acyl-carrier protein]  (cytosol)
   Genes: k141_160364_14586_13357

35. 3-hydroxyacyl-[acyl-carrier-protein] dehydratase (n-C18:0), EC 4.2.1.59, 4.2.1.58, 4.2.1.60, 4.2.1.61
   R-3-Hydroxyoctadecanoyl-acyl-carrierprotein- -> H2O + trans-octadec-2-enoyl-[acyl-carrier protein]  (cytosol)

36. 3-hydroxyacyl-[acyl-carrier-protein] dehydratase (n-C18:1), EC 4.2.1.59, 4.2.1.58, 4.2.1.60, 4.2.1.61
   (R)-3-hydroxy-cis-vacc-11-enoyl-[acyl-carrier protein] -> H2O + trans-3-cis-11-vacceoyl-[acyl-carrier protein]  (cytosol)

37. enoyl-[acyl-carrier-protein] reductase (NADH) (n-C18:1), EC 1.3.1.9
   H+ + NADH + trans-3-cis-11-vacceoyl-[acyl-carrier protein] <-> NAD + Octadecenoyl-ACP  (cytosol)
   Genes: k141_160364_8840_8082

38. 3-oxoacyl-[acyl-carrier-protein] synthase (n-C12:1), EC 2.3.1.179, 2.3.1.41
   H+ + Malonyl-acyl-carrierprotein- + cis-dec-3-enoyl-[acyl-carrier protein] -> CO2 + ACP + 3-oxo-cis-dodec-5-enoyl-[acyl-carrier protein]  (cytosol)
   Genes: k141_160364_14586_13357

39. b-ketoacyl synthetase (Iso-C14:0), EC 2.3.1.179, 2.3.1.41
   12 H+ + 8 NADPH + 4 Malonyl-acyl-carrierprotein- + Iso-C6:0 ACP -> 4 H2O + 8 NADP + 4 CO2 + 4 ACP + Iso-C14:0 ACP  (cytosol)
   Genes: k141_160364_14586_13357

40. b-ketoacyl synthetase (Iso-C15:0), EC 2.3.1.179, 2.3.1.41
   12 H+ + 8 NADPH + 4 Malonyl-acyl-carrierprotein- + Iso-C7:0 ACP -> 4 H2O + 8 NADP + 4 CO2 + 4 ACP + iso-C15:0 ACP  (cytosol)
   Genes: k141_160364_14586_13357

41. b-ketoacyl synthetase (C15:0), EC 2.3.1.179, 2.3.1.41
   15 H+ + 10 NADPH + 5 Malonyl-acyl-carrierprotein- + Fatty Acid (n-C5:0 ACP) -> 5 H2O + 10 NADP + 5 CO2 + 5 ACP + pentadecanoyl-ACP (n-C15:0ACP)  (cytosol)
   Genes: k141_160364_14586_13357

42. b-ketoacyl synthetase (Iso-C16:0), EC 2.3.1.179, 2.3.1.41
   15 H+ + 10 NADPH + 5 Malonyl-acyl-carrierprotein- + Iso-C6:0 ACP -> 5 H2O + 10 NADP + 5 CO2 + 5 ACP + Iso-C16:0 ACP  (cytosol)
   Genes: k141_160364_14586_13357

43. b-ketoacyl synthetase (C17:0), EC 2.3.1.179, 2.3.1.41
   18 H+ + 12 NADPH + 6 Malonyl-acyl-carrierprotein- + Fatty Acid (n-C5:0 ACP) -> 6 H2O + 12 NADP + 6 CO2 + 6 ACP + heptadecanoyl-ACP (n-C17:0ACP)  (cytosol)
   Genes: k141_160364_14586_13357

44. MALONYL-ACPDECARBOX-RXN, EC 2.3.1.179, 2.3.1.41
   H+ + Malonyl-acyl-carrierprotein- -> CO2 + Acetyl-ACP  (cytosol)
   Genes: k141_160364_14586_13357

45. Acyl-[acyl-carrier-protein]:malonyl-[acyl-carrier-protein] C-acyltransferase (decarboxylating), EC 2.3.1.179, 2.3.1.41
   H+ + Malonyl-acyl-carrierprotein- + Acetyl-ACP -> CO2 + ACP + Acetoacetyl-ACP  (cytosol)
   Genes: k141_160364_14586_13357

Genes: k141_160364_8840_8082, k141_160364_14586_13357

Subsystem: oleate biosynthesis IV (anaerobic)